Streptomycin biosynthesis in Anaerostipes caccae
Subsystem of 105841.0 (lanl/friendlyNets), a genome-scale metabolic model of Anaerostipes caccae. It holds 6 reactions and 14 genes.
The model file names no subsystems; reactions are grouped by the subsystem or pathway that their identifiers have in BiGG, VMH, KEGG or MetaCyc, so a group may be only a fragment of its pathway.

reaction | equation | compartment | EC | gene rule | PMID
rxn00879_c0: myo-Inositol:NAD+ 2-oxidoreductase | L-Inositol + NAD <-> 2-Inosose + NADH + H+ | cytosol | 1.1.1.18 | UBS41161.1 or UBS43582.1 or UBS43239.1 or UBS41844.1 or UBS43979.1 or UBS43328.1 or UBS41185.1 or UBS41811.1 or UBS41767.1 | -
rxn01675_c0: dTTP:alpha-D-glucose-1-phosphate thymidylyltransferase | Glucose-1-phosphate + TTP -> PPi + dTDPglucose | cytosol | 2.7.7.24 | UBS43927.1 | -
rxn01997_c0: dTDPglucose 4,6-hydro-lyase | dTDPglucose -> H2O + dTDP-4-oxo-6-deoxy-D-glucose | cytosol | 4.2.1.46 | UBS43926.1 | -
rxn02000_c0: dTDP-4-dehydro-6-deoxy-D-glucose 3,5-epimerase | dTDP-4-oxo-6-deoxy-D-glucose <-> dTDP-4-oxo-L-rhamnose | cytosol | 5.1.3.13 | UBS43924.1 | -
rxn02003_c0: dTDP-6-deoxy-L-mannose:NADP+ 4-oxidoreductase | dTDP-rhamnose + NADP <-> NADPH + H+ + dTDP-4-oxo-L-rhamnose | cytosol | 1.1.1.133 | UBS43925.1 | -
rxn00216_c0: ATP:D-glucose 6-phosphotransferase | ATP + D-Glucose -> ADP + H+ + D-glucose-6-phosphate | cytosol | 2.7.1.1, 2.7.1.2 | UBS43430.1 | -